One subsystem of iMM904_NADcorrected_1127_FTHFLm_YPEtoh (tlawrence3/Tasmanian-Devil), a genome-scale metabolic model of Saccharomyces cerevisiae S288C: 10 reactions and 10 genes.

- 2_Hydroxybutyrate [extracellular] + H [extracellular] <-> 2_Hydroxybutyrate [cytoplasm] + H [cytoplasm]. 2 hydroxybutyrate cotransport with proton, no gene assigned.
- 2_Hydroxybutyrate + Nicotinamide adenine dinucleotide <-> 2_Oxobutanoate + H + Nicotinamide adenine dinucleotide reduced in the cytoplasm. 2 HydroxybutyrateNAD oxidoreductase (EC 1.1.1.27), no gene assigned.
- ATP + H + Sulfate -> Adenosine 5 phosphosulfate + Diphosphate in the cytoplasm. sulfate adenylyltransferase (EC 2.7.7.4), encoded by MET3.
- Adenosine 5 phosphosulfate + ATP -> ADP + H + 3 Phosphoadenylyl sulfate in the cytoplasm. adenylyl sulfate kinase (EC 2.7.1.25), encoded by MET14.
- 3 Phosphoadenylyl sulfate + Reduced_thioredoxin -> 2 H + Adenosine 3 5 bisphosphate + Sulfite + Oxidized_thioredoxin in the cytoplasm. phosphoadenylyl sulfate reductase thioredoxin (EC 1.8.4.8), encoded by (MET16 and TRX1) or (MET16 and TRX2).
- H2O + Adenosine 3 5 bisphosphate -> AMP + Phosphate in the cytoplasm. 3 5 bisphosphate nucleotidase (EC 3.1.3.7, 3.1.3.97), encoded by MET22.
- 3 H2O + Hydrogen_sulfide + 3 Nicotinamide adenine dinucleotide phosphate <-> 5 H + 3 Nicotinamide adenine dinucleotide phosphate reduced + Sulfite in the cytoplasm. sulfite reductase NADPH2 (EC 1.8.1.2), encoded by MET10 or MET5.
- ADP + H + Sulfate <-> Adenosine 5 phosphosulfate + Phosphate in the cytoplasm. sulfate adenylyltransferase ADP (EC 2.7.7.5), encoded by APA1.
- Acetyl_CoA + L_Serine -> O Acetyl L serine + Coenzyme_A in the cytoplasm. serine O acetyltransferase irreversible, no gene assigned.
- O Acetyl L serine + Hydrogen_sulfide -> Acetate + L_Cysteine + H in the cytoplasm. cysteine synthase (EC 2.5.1.47, 2.5.1.65), encoded by MCY1.

Subsystem: Cysteine Metabolism